One subsystem of Path2Models BMID000000142424, a genome-scale metabolic model of Nitrososphaera gargensis (strain Ga9.2): 1 reaction and 1 gene.
The model assigns no subsystems; reactions are grouped by the KEGG pathway of their KEGG reaction, so a group may be only a fragment of its pathway. Arrows are two-way because the pipeline did not curate directions.

reaction | equation | compartment | EC | gene rule | PMID
(1S,2R)-1-C-(indol-3-yl)glycerol 3-phosphate D-glyceraldehyde-3-phosphate-lyase | indole + D-glyceraldehyde 3-phosphate <-> (1S,2R)-1-C-(indol-3-yl)glycerol 3-phosphate(2-) | intracellular | 4.1.2.8, 4.2.1.20 | trpA | -

Subsystem: Benzoxazinoid biosynthesis